One subsystem of Lactobacillus sp. HMSC075D02 (Tjmoutinho/Lactobacillus), a genome-scale metabolic model of Lactobacillus sp. HMSC075D02: 6 reactions and 1 gene.
The model file names no subsystems; reactions are grouped by the subsystem or pathway that their identifiers have in BiGG, VMH, KEGG or MetaCyc, so a group may be only a fragment of its pathway.

1. hydroxycinnamoyl-CoA:anthocyanidin 3,5-diglucoside 5-O-glucoside-6'''-O-hydroxycinnamoyltransferase, EC 2.3.1.153
   4-Coumaroyl-CoA + Pelargonin <=> CoA + Pelargonidin 3-O-beta-D-glucoside 5-O-(6-coumaroyl-beta-D-glucoside)  (cytosol)
   Genes: 1739469_._3_._peg_._2211

2. hydroxycinnamoyl-CoA:anthocyanidin 3,5-diglucoside 5-O-glucoside-6'''-O-hydroxycinnamoyltransferase, EC 2.3.1.153
   Caffeoyl-CoA + Cyanin <=> CoA + Cyanidin 3-glucoside 5-caffeoylglucoside  (cytosol)
   Genes: 1739469_._3_._peg_._2211

3. hydroxycinnamoyl-CoA:anthocyanidin 3,5-diglucoside 5-O-glucoside-6'''-O-hydroxycinnamoyltransferase, EC 2.3.1.153
   Caffeoyl-CoA + Delphin <=> CoA + Delphinidin 3-glucoside 5-caffoyl-glucoside  (cytosol)
   Genes: 1739469_._3_._peg_._2211

4. hydroxycinnamoyl-CoA:anthocyanidin 3,5-diglucoside 5-O-glucoside-6'''-O-hydroxycinnamoyltransferase, EC 2.3.1.153
   4-Coumaroyl-CoA + Delphin <=> CoA + Delphinidin 3-O-beta-D-glucoside 5-O-(6-coumaroyl-beta-D-glucoside)  (cytosol)
   Genes: 1739469_._3_._peg_._2211

5. hydroxycinnamoyl-CoA:anthocyanidin 3,5-diglucoside 5-O-glucoside-6'''-O-hydroxycinnamoyltransferase, EC 2.3.1.153
   Caffeoyl-CoA + Pelargonin <=> CoA + Pelargonidin 3-glucoside 5-caffeoylglucoside  (cytosol)
   Genes: 1739469_._3_._peg_._2211

6. hydroxycinnamoyl-CoA:anthocyanidin 3,5-diglucoside 5-O-glucoside-6'''-O-hydroxycinnamoyltransferase, EC 2.3.1.153
   4-Coumaroyl-CoA + Cyanin <=> CoA + Cyanidin 3-O-beta-D-glucoside 5-O-(6-coumaroyl-beta-D-glucoside)  (cytosol)
   Genes: 1739469_._3_._peg_._2211

Subsystem: Anthocyanin biosynthesis